Cysteine Metabolism in an organism or community that the file does not name
Subsystem of ZS_bin_18_pep (JianfengLiu1/Biohydrogen_GEMs_iMeta), a genome-scale metabolic model of an organism or community that the file does not name. It holds 4 reactions and 6 genes.
The model file names no subsystems; reactions are grouped by the subsystem or pathway that their identifiers have in BiGG, VMH, KEGG or MetaCyc, so a group may be only a fragment of its pathway.

- Cys Gly + H2O -> L-Cysteine + Glycine in the cytosol. Alanyl aminopeptidase (cys-gly) (EC 3.4.11.1, 3.4.11.2, 3.4.11.23, 3.4.13.-, 3.4.13.18), encoded by ZS_bin_18_GM000470 or ZS_bin_18_GM000490 or ZS_bin_18_GM000576 or (ZS_bin_18_GM000470 and ZS_bin_18_GM000518). Rhea 28783, 28784; KEGG R00899; MetaNetX MNXR95828.
- L-Cysteine + H2O -> Hydrogen sulfide + Ammonium + Pyruvate in the cytosol. Cysteine Desulfhydrase (EC 4.4.1.1, 4.4.1.28, 4.4.1.8), encoded by ZS_bin_18_GM000096. Rhea 24931, 24932; KEGG R00782; MetaNetX MNXR96994.
- H2O + Adenosine 3',5'-bisphosphate -> AMP + Phosphate in the cytosol. 3',5'-bisphosphate nucleotidase (EC 3.1.3.7, 3.1.3.97), no gene assigned. Rhea 10040, 10041; KEGG R00188; MetaNetX MNXR96321.
- Acetyl-CoA + L-Serine <-> O-Acetyl-L-serine + Coenzyme A in the cytosol. Serine O-acetyltransferase (EC 2.3.1.30), encoded by ZS_bin_18_GM000007. Rhea 24560, 24561; KEGG R00586; MetaNetX MNXR104275.